SRR9205822.asm1 (Gibbons-Lab/2021_microbiome_course_data): Oxidative Phosphorylation
Organism: an organism or community that the file does not name
28 reactions and 38 genes.
The model file names no subsystems; reactions are grouped by the subsystem or pathway that their identifiers have in BiGG, VMH, KEGG or MetaCyc, so a group may be only a fragment of its pathway.

- ADP [cytosol] + 4 H+ [periplasm] + Phosphate [cytosol] <=> ATP [cytosol] + H2O [cytosol] + 3 H+ [cytosol]. ATP synthase (four protons for one ATP) (periplasm) (EC 3.6.3.14), encoded by (k141_11_150 and k141_11_151) or (k141_11_151 and k141_11_158) or (k141_11_151 and k141_11_155 and k141_11_158) or (k141_11_151 and k141_11_153 and k141_11_155 and k141_11_158).
- ATP [cytosol] + Calcium [extracellular space] + H2O [cytosol] => ADP [cytosol] + Calcium [cytosol] + H+ [cytosol] + Phosphate [cytosol]. Calcium transport via ABC system (EC 3.6.3.8), encoded by k141_62_60.
- 2 Ferricytochrome c C42H52FeN8O6S2 [cytosol] + 2 H+ [cytosol] + Ubiquinol-8 [cytosol] => 2 Ferrocytochrome c C42H53FeN8O6S2 [cytosol] + 2 H+ [periplasm] + Ubiquinone-8 [cytosol]. Ubiquinol   cytochrome c reductase, no gene assigned.
- 2 H+ [cytosol] + 0.5 O2 [cytosol] + Ubiquinol-8 [cytosol] => H2O [cytosol] + 2 H+ [extracellular space] + Ubiquinone-8 [cytosol]. Cytochrome oxidase bd (ubiquinol-8: 2 protons), encoded by k141_46_13.
- 2 H+ [cytosol] + 0.5 O2 [cytosol] + Ubiquinol-8 [cytosol] => H2O [cytosol] + 2 H+ [periplasm] + Ubiquinone-8 [cytosol]. Cytochrome oxidase bd (ubiquinol-8: 2 protons) (periplasm), encoded by k141_46_13.
- Hydrogen [cytosol] + 2 H+ [cytosol] + Ubiquinone-8 [cytosol] => 2 H+ [periplasm] + Ubiquinol-8 [cytosol]. Hydrogenase (ubiquinone-8: 2 protons) (periplasm), encoded by k141_68_62.
- D-Lactate + Ubiquinone-8 => Pyruvate + Ubiquinol-8 in the cytosol. D-lactate dehydrogenase, encoded by k141_21_165.
- H2O + Pyruvate + Ubiquinone-8 => Acetate + CO2 + Ubiquinol-8 in the cytosol. Pyruvate oxidase, encoded by k141_8_43.
- L-Lactate + Ubiquinone-8 => Pyruvate + Ubiquinol-8 in the cytosol. L-Lactate dehydrogenase (ubiquinone) (EC 1.1.2.3), encoded by k141_63_255.
- 4 H+ [cytosol] + NADH [cytosol] + Ubiquinone-8 [cytosol] => 3 H+ [periplasm] + NAD+ [cytosol] + Ubiquinol-8 [cytosol]. NADH dehydrogenase (ubiquinone-8 & 3 protons) (periplasm) (EC 1.6.5.3), encoded by (k141_68_56 and k141_68_58 and k141_68_60 and k141_68_61 and k141_68_62 and k141_68_63) or (k141_68_54 and k141_68_56 and k141_68_57 and k141_68_58 and k141_68_61 and k141_68_62 and k141_68_63) or (k141_68_54 and k141_68_56 and k141_68_58 and k141_68_60 and k141_68_61 and k141_68_62 and k141_68_63).
- H+ + NADH + Ubiquinone-8 => NAD+ + Ubiquinol-8 in the cytosol. NADH dehydrogenase (ubiquinone-8 ), encoded by k141_68_54 or k141_71_172 or (k141_68_55 and k141_68_56 and k141_68_58 and k141_68_60 and k141_68_61 and k141_68_62).
- NAD+ + NADPH => NADH + NADP+ in the cytosol. NAD transhydrogenase (EC 1.6.1.1, 1.6.1.2, 1.6.1.3), encoded by k141_71_55 or k141_71_70.
- 5 H+ + 3 NADH + Nitrite => 2 H2O + 3 NAD+ + Ammonium in the cytosol. Nitrite Reductase (NADH) (EC 1.7.1.15, 1.7.1.4), encoded by k141_95_202.
- ATP + Phosphate => ADP + Diphosphate in the cytosol. Polyphosphate kinase, encoded by k141_63_141 or k141_8_57 or k141_9_248.
- ATP + Diphosphate => ADP + Inorganic triphosphate in the cytosol. Polyphosphate kinase, encoded by k141_63_141 or k141_8_57 or k141_9_248.
- 2 O2 + Ubiquinol-8 => 2 H+ + 2 Superoxide anion + Ubiquinone-8 in the cytosol. Quinol monooxygenase (Ubiquinol-8), no gene assigned.
- FADH2 + Ubiquinone-8 => FAD + Ubiquinol-8 in the cytosol. Succinate dehyrdogenase, encoded by k141_8_28.
- Ubiquinone-8 + Succinate => Fumarate + Ubiquinol-8 in the cytosol. Succinate dehydrogenase (irreversible), encoded by k141_83_62 or (k141_83_18 and k141_83_62).
- 2 H+ [periplasm] + NADH [cytosol] + NADP+ [cytosol] => 2 H+ [cytosol] + NAD+ [cytosol] + NADPH [cytosol]. NAD(P) transhydrogenase (periplasm) (EC 1.6.1.1), encoded by k141_71_55.
- H+ + NADPH + Oxidized thioredoxin => NADP+ + Reduced thioredoxin in the cytosol. Thioredoxin reductase (NADPH) (EC 1.6.4.5, 1.8.1.9), encoded by k141_10_48 or k141_40_82 or k141_92_154 or k141_95_106 or k141_9_274 or (k141_40_82 and k141_92_154) or (k141_40_82 and k141_95_106) or (k141_10_63 and k141_40_82 and k141_95_106).
- 2 H+ [cytosol] + Menaquinol 8 [cytosol] + 0.5 O2 [cytosol] => H2O [cytosol] + 2 H+ [periplasm] + Menaquinone 8 [cytosol]. Cytochrome oxidase bd (menaquinol-8: 2 protons) (periplasm), encoded by k141_46_13 or (k141_12_40 and k141_46_13 and k141_59_73).
- L-Lactate + Menaquinone 8 => Menaquinol 8 + Pyruvate in the cytosol. L-Lactate dehydrogenase (menaquinone) (EC 1.1.2.3), encoded by k141_63_255.
- H+ + Menaquinone 8 + NADH => Menaquinol 8 + NAD+ in the cytosol. NADH dehydrogenase (menaquinone-8 & 0 protons), encoded by k141_71_172 or (k141_68_56 and k141_68_60 and k141_68_61 and k141_68_62 and k141_68_63) or (k141_68_55 and k141_68_56 and k141_68_58 and k141_68_60 and k141_68_61 and k141_68_62).
- 4 H+ [cytosol] + Menaquinone 8 [cytosol] + NADH [cytosol] => 3 H+ [periplasm] + Menaquinol 8 [cytosol] + NAD+ [cytosol]. NADH dehydrogenase (menaquinone-8 & 3 protons) (periplasm) (EC 1.6.5.3), encoded by (k141_68_56 and k141_68_58 and k141_68_60 and k141_68_61 and k141_68_62 and k141_68_63) or (k141_68_54 and k141_68_56 and k141_68_58 and k141_68_60 and k141_68_61 and k141_68_62 and k141_68_63).
- H+ + Menaquinone 8 + NADPH => Menaquinol 8 + NADP+ in the cytosol. NADPH Quinone Reductase (Menaquinone-8), encoded by k141_40_106.
- 2-Demethylmenaquinone 8 [cytosol] + 4 H+ [cytosol] + NADH [cytosol] => 2-Demethylmenaquinol 8 [cytosol] + 3 H+ [periplasm] + NAD+ [cytosol]. NADH dehydrogenase (demethylmenaquinone-8 & 3 protons) (periplasm) (EC 1.6.5.3), encoded by (k141_68_56 and k141_68_58 and k141_68_60 and k141_68_61 and k141_68_62 and k141_68_63) or (k141_68_54 and k141_68_56 and k141_68_58 and k141_68_60 and k141_68_61 and k141_68_62 and k141_68_63).
- 2-Demethylmenaquinol 8 [cytosol] + Tetrathionate [periplasm] => 2-Demethylmenaquinone 8 [cytosol] + 2 H+ [periplasm] + 2 Thiosulfate [periplasm]. Tetrathionate Dehydrogenase Demethylmenaquinol 8 periplasm, no gene assigned.
- 2-Demethylmenaquinone 8 + H+ + NADH => 2-Demethylmenaquinol 8 + NAD+ in the cytosol. NADH dehydrogenase (demethylmenaquinone-8 & 0 protons), encoded by k141_71_172 or (k141_68_56 and k141_68_60 and k141_68_61 and k141_68_62 and k141_68_63) or (k141_68_55 and k141_68_56 and k141_68_58 and k141_68_60 and k141_68_61 and k141_68_62).

Genes: k141_11_150, k141_11_151, k141_11_158, k141_11_155, k141_11_153, k141_62_60, k141_46_13, k141_12_40, k141_59_73, k141_68_62, k141_21_165, k141_63_255, k141_71_172, k141_68_56, k141_68_60, k141_68_61, k141_68_63, k141_68_55, k141_68_58, k141_68_54, k141_68_57, k141_40_106, k141_71_55, k141_71_70, k141_95_202, k141_8_43, k141_63_141, k141_8_57, k141_9_248, k141_8_28, k141_83_62, k141_83_18, k141_10_48, k141_40_82, k141_92_154, k141_95_106, k141_9_274, k141_10_63